Pantothenate and CoA biosynthesis in Clostridium baratii str. Sullivan
Subsystem of KBase model GCF_000789395.1, a genome-scale metabolic model of Clostridium baratii str. Sullivan. It holds 11 reactions and 7 genes.
The model file names no subsystems; reactions are grouped by the subsystem or pathway that their identifiers have in BiGG, VMH, KEGG or MetaCyc, so a group may be only a fragment of its pathway.

reaction | equation | compartment | EC | gene rule | PMID
rxn06023_c0: CoA:apo-[acyl-carrier-protein] pantetheinephosphotransferase | CoA + apo-ACP ⇌ Adenosine 3-5-bisphosphate + ACP | cytosol | 2.7.8.-, 2.7.8.7 | U729_RS03880 | -
rxn12510_c0: ATP:pantothenate 4'-phosphotransferase | ATP + PAN ⇌ ADP + H+ + 4-phosphopantothenate | cytosol | 2.7.1.33 | U729_RS06290 | -
rxn09177_c0: (R)-4'-Phosphopantothenate:L-cysteine ligase | CTP + L-Cysteine + 4-phosphopantothenate → PPi + CMP + 2 H+ + (R)-4'-Phosphopantothenoyl-L-cysteine | cytosol | 6.3.2.5 | U729_RS13945 | -
rxn02341_c0: N-[(R)-4'-Phosphopantothenoyl]-L-cysteine carboxy-lyase | H+ + (R)-4'-Phosphopantothenoyl-L-cysteine → CO2 + Phosphopantetheine | cytosol | 4.1.1.36 | U729_RS13945 | -
rxn02175_c0: ATP:pantetheine-4'-phosphate adenylyltransferase | ATP + Phosphopantetheine ⇌ PPi + Dephospho-CoA | cytosol | 2.7.7.3 | U729_RS13860 | -
rxn00100_c0: ATP:dephospho-CoA 3'-phosphotransferase | ATP + Dephospho-CoA → ADP + CoA + H+ | cytosol | 2.7.1.24 | U729_RS09805 | -
rxn12512_c0: (R)-4'-Phosphopantothenate:L-cysteine ligase | ATP + L-Cysteine + 4-phosphopantothenate → PPi + AMP + 2 H+ + (R)-4'-Phosphopantothenoyl-L-cysteine | cytosol | 6.3.2.5, 6.3.2.51 | U729_RS13945 | -
rxn01790_c0: (R)-Pantoate:NADP+ 2-oxidoreductase | NADP + Pantoate ⇌ NADPH + H+ + 2-Dehydropantoate | cytosol | 1.1.1.169 | U729_RS06970 | -
rxn02186_c0: 2,3-Dihydroxy-3-methylbutanoate:NADP+ oxidoreductase (isomerizing) | NADPH + H+ + ALCTT ⇌ NADP + 2,3-Dihydroxy-isovalerate | cytosol | 1.1.1.86 | U729_RS06970 | -
rxn00898_c0: 2,3-Dihydroxy-3-methylbutanoate hydro-lyase | 2,3-Dihydroxy-isovalerate → H2O + 3-Methyl-2-oxobutanoate | cytosol | 4.2.1.9 | U729_RS06960 | -
rxn00912_c0: 5,10-Methylenetetrahydrofolate:3-methyl-2-oxobutanoate hydroxymethyltransferase | H2O + 3-Methyl-2-oxobutanoate + 5-10-Methylenetetrahydrofolate → Tetrahydrofolate + 2-Dehydropantoate | cytosol | 2.1.2.11 | - | -